One subsystem of SRR9205544.asm1 (Gibbons-Lab/2021_microbiome_course_data), a genome-scale metabolic model of an organism or community that the file does not name: 20 reactions and 26 genes.
The model file names no subsystems; reactions are grouped by the subsystem or pathway that their identifiers have in BiGG, VMH, KEGG or MetaCyc, so a group may be only a fragment of its pathway.

- D-Erythrose 4-phosphate + H2O + Phosphoenolpyruvate => 2-Dehydro-3-deoxy-D-arabino-heptonate 7-phosphate + Phosphate in the cytosol. 3-deoxy-D-arabino-heptulosonate 7-phosphate synthetase (EC 2.5.1.54), encoded by k141_68_17 or k141_92_190.
- 2-Dehydro-3-deoxy-D-arabino-heptonate 7-phosphate => 3-Dehydroquinate + Phosphate in the cytosol. 3-dehydroquinate synthase (EC 4.2.3.4), encoded by k141_51_57.
- 3-Dehydroquinate => 3-Dehydroshikimate + H2O in the cytosol. 3-dehydroquinate dehydratase, irreversible (EC 4.2.1.10), encoded by k141_100_12 or k141_31_133 or k141_51_57.
- 3-Dehydroshikimate + H+ + NADPH <=> NADP+ + Shikimate in the cytosol. Shikimate dehydrogenase (EC 1.1.1.25, 1.1.1.282), encoded by k141_32_105 or k141_51_57 or k141_97_64.
- ATP + Shikimate => ADP + H+ + Shikimate 5-phosphate in the cytosol. Shikimate kinase (EC 2.7.1.71), encoded by k141_51_57 or k141_88_78.
- Phosphoenolpyruvate + Shikimate 5-phosphate <=> 5-O-(1-Carboxyvinyl)-3-phosphoshikimate + Phosphate in the cytosol. 3-phosphoshikimate 1-carboxyvinyltransferase (EC 2.5.1.19), encoded by k141_51_57 or k141_51_70.
- 5-O-(1-Carboxyvinyl)-3-phosphoshikimate => Chorismate + Phosphate in the cytosol. Chorismate synthase (EC 4.2.3.5), encoded by k141_92_65.
- Chorismate + L-Glutamine => Anthranilate + L-Glutamate + H+ + Pyruvate in the cytosol. Anthranilate synthase (EC 4.1.3.27), encoded by k141_28_277 or k141_28_278 or (k141_14_106 and k141_28_278) or (k141_28_277 and k141_28_278) or (k141_28_277 and k141_28_279).
- Anthranilate + 5-Phospho-alpha-D-ribose 1-diphosphate => Diphosphate + N-(5-Phospho-D-ribosyl)anthranilate in the cytosol. Anthranilate phosphoribosyltransferase (EC 2.4.2.18), encoded by k141_28_277 or k141_28_278 or k141_28_279.
- N-(5-Phospho-D-ribosyl)anthranilate => 1-(2-Carboxyphenylamino)-1-deoxy-D-ribulose 5-phosphate in the cytosol. Phosphoribosylanthranilate isomerase (irreversible) (EC 5.3.1.24), encoded by k141_28_280 or k141_28_281 or k141_99_8.
- 1-(2-Carboxyphenylamino)-1-deoxy-D-ribulose 5-phosphate + H+ => C'-(3-Indolyl)-glycerol 3-phosphate + CO2 + H2O in the cytosol. Indole-3-glycerol-phosphate synthase (EC 4.1.1.48), encoded by k141_28_278 or k141_28_280 or k141_28_281.
- C'-(3-Indolyl)-glycerol 3-phosphate + L-Serine => Glyceraldehyde 3-phosphate + H2O + L-Tryptophan in the cytosol. Tryptophan synthase (indoleglycerol phosphate) (EC 4.2.1.20), encoded by k141_28_276 or k141_28_282 or (k141_100_33 and k141_28_282) or (k141_28_276 and k141_28_282) or (k141_100_33 and k141_28_276 and k141_28_282).
- C'-(3-Indolyl)-glycerol 3-phosphate => Glyceraldehyde 3-phosphate + Indole in the cytosol. Tryptophan synthase (indoleglycerol phosphate) (EC 4.1.2.8, 4.2.1.20), encoded by k141_28_276 or k141_28_282 or (k141_28_276 and k141_28_282).
- Indole + L-Serine => H2O + L-Tryptophan in the cytosol. Tryptophan synthase (indole) (EC 4.2.1.122, 4.2.1.20), encoded by k141_100_33 or k141_28_276 or (k141_28_276 and k141_28_282).
- 2-Oxoglutarate + L-Phenylalanine <=> L-Glutamate + Phenylpyruvate in the cytosol. Phenylalanine transaminase (EC 2.6.1.1, 2.6.1.5, 2.6.1.57, 2.6.1.9), encoded by k141_15_73 or k141_35_34 or k141_51_186 or k141_83_153.
- 2-Oxoglutarate + L-Tyrosine <=> 3-(4-Hydroxyphenyl)pyruvate + L-Glutamate in the cytosol. Tyrosine transaminase (EC 2.6.1.1, 2.6.1.5, 2.6.1.57, 2.6.1.9), encoded by k141_15_73 or k141_35_34 or k141_51_186 or k141_83_153.
- 3-(4-Hydroxyphenyl)pyruvate + L-Glutamate => 2-Oxoglutarate + L-Tyrosine in the cytosol. Tyrosine transaminase  irreversible (EC 2.6.1.1, 2.6.1.5, 2.6.1.57, 2.6.1.9), encoded by k141_51_186 or k141_83_153.
- Chorismate => Prephenate in the cytosol. Chorismate mutase (EC 5.4.99.5), encoded by k141_68_15 or k141_68_17 or k141_68_18.
- NAD+ + Prephenate => 3-(4-Hydroxyphenyl)pyruvate + CO2 + NADH in the cytosol. Prephenate dehydrogenase (EC 1.3.1.12), encoded by k141_68_18.
- H+ + Prephenate => CO2 + H2O + Phenylpyruvate in the cytosol. Prephenate dehydratase (EC 4.2.1.51, 4.2.1.91), encoded by k141_68_15.

Subsystem: Tyrosine, Tryptophan, and Phenylalanine Metabolism